thiazole component of thiamine diphosphate biosynthesis I in an organism or community that the file does not name
Subsystem of L_lactis_310 (DriesClose/Validation-PaRMMoSaHN), a genome-scale metabolic model of an organism or community that the file does not name. It holds 3 reactions and 5 genes.

1. 1-Deoxy-D-xylulose-5-phosphate pyruvate-lyase (carboxylating), EC 2.2.1.7, 4.1.3.37
   H+ + Pyruvate + Glyceraldehyde3-phosphate => CO2 + 1-deoxy-D-xylulose5-phosphate  (cytosol)
   Genes: MAHDIM_08040 or MAHDIM_09425

2. RXN-9787, EC 2.8.1.7
   L-Cysteine + a [ThiI sulfur-carrier protein]-L-cysteine => L-Alanine + a ThiI persulfide  (cytosol)
   Genes: MAHDIM_02960 or MAHDIM_10165 or MAHDIM_10810

3. RXN-9788, EC 2.8.1.7
   2 Reducedferredoxin + a ThiI persulfide + Adenylated-ThiS-Proteins => AMP + 2 Oxidizedferredoxin + a [ThiI sulfur-carrier protein]-L-cysteine + C-terminal Gly-NH-CH(2)-C(O)SH residue  (cytosol)
   Genes: MAHDIM_02960 or MAHDIM_10165 or MAHDIM_10810

Genes: MAHDIM_08040, MAHDIM_09425, MAHDIM_02960, MAHDIM_10165, MAHDIM_10810